pyrimidine deoxyribonucleosides degradation in an organism or community that the file does not name
Subsystem of BT (cumbof/muODE), a genome-scale metabolic model of an organism or community that the file does not name. It holds 6 reactions and 2 genes.

reaction | equation | compartment | EC | gene rule | PMID
rxn01368_c0: Cytidine aminohydrolase | H+ + H2O + Cytidine => NH3 + Uridine | cytosol | 3.5.4.5 | - | -
rxn01446_c0: Deoxyguanosine:orthophosphate ribosyltransferase | Phosphate + Deoxyguanosine <=> Guanine + deoxyribose-1-phosphate | cytosol | 2.4.2.1 | CP092641_1_2294 or CP092641_1_4623 | -
rxn01799_c0: deoxyuridine:orthophosphate 2-deoxy-D-ribosyltransferase | Phosphate + Deoxyuridine <=> Uracil + deoxyribose-1-phosphate | cytosol | 2.4.2.1 | CP092641_1_2294 or CP092641_1_4623 | -
rxn01985_c0: Deoxyinosine:orthophosphate ribosyltransferase | Phosphate + Deoxyinosine <=> HYXN + deoxyribose-1-phosphate | cytosol | 2.4.2.1 | CP092641_1_2294 or CP092641_1_4623 | -
rxn01800_c0: Deoxycytidine aminohydrolase | H+ + H2O + Deoxycytidine => NH3 + Deoxyuridine | cytosol | 3.5.4.5 | - | -
rxn11749_c0: 5'-deoxy-5-fluorocytidine aminohydrolase | H+ + H2O + 5'-Deoxy-5-fluorocytidine => NH3 + Doxifluridine | cytosol | 3.5.4.5 | - | -